B_longum_subsp_infantis (cdanielmachado/carveme_paper): Xylan Metabolism
Organism: an organism or community that the file does not name
4 reactions and 1 gene.
The model file names no subsystems; reactions are grouped by the subsystem or pathway that their identifiers have in BiGG, VMH, KEGG or MetaCyc, so a group may be only a fragment of its pathway.

1. Alpha-glucuronidase, de-branching xylan (GLCURS1)
   H2O + Xylan (4 backbone units, 1 glcur side chain) <-> D-Glucuronate + Xylotetraose  (cytosol)

2. Exo-xylosidase (XYLOS1)
   3 H2O + Xylotetraose <-> 4 D-Xylose  (cytosol)
   Genes: BAJ68223_1

3. Exo-xylosidase (XYLOS2)
   2 H2O + Xylotriose <-> 3 D-Xylose  (cytosol)
   Genes: BAJ68223_1

4. Exo-xylosidase (XYLOS3)
   H2O + Xylobiose <-> 2 D-Xylose  (cytosol)
   Genes: BAJ68223_1